Biosynthesis of secondary metabolites - Viridibacillus arvi (part 3 of 3)
KEGG pathway vij01110
Organism: Viridibacillus arvi (Prokaryotes > Bacteria > Bacilli > Viridibacillus)
Projected from a reference pathway through KEGG orthologs, so not all of it need apply to this organism.

Further reactions:
Phosphatidylserine <=> Phosphatidylethanolamine. Phosphatidylserine <=> Phosphatidylethanolamine + CO2 (R02055, EC 4.1.1.65). Catalysed by phosphatidylserine decarboxylase: JNUCC6_08510.
Phosphatidate <=> CDP-diacylglycerol. CTP + Phosphatidate <=> Diphosphate + CDP-diacylglycerol (R01799, EC 2.7.7.41). Catalysed by phosphatidate cytidylyltransferase: JNUCC6_20125.
Phosphatidate <=> 1-Acyl-sn-glycerol 3-phosphate. Phosphatidate + CoA <=> 1-Acyl-sn-glycerol 3-phosphate + Acyl-CoA (R02241, EC 2.3.1.51). Catalysed by 1-acyl-sn-glycerol-3-phosphate acyltransferase: JNUCC6_13405, JNUCC6_21210.
1,2-Diacyl-sn-glycerol <=> Phosphatidate. ATP + 1,2-Diacyl-sn-glycerol <=> ADP + Phosphatidate (R02240, EC 2.7.1.107). Catalysed by diacylglycerol kinase (ATP): JNUCC6_12105.
Phosphatidylethanolamine <=> Phosphatidyl-N-methylethanolamine. S-Adenosyl-L-methionine + Phosphatidylethanolamine <=> S-Adenosyl-L-homocysteine + Phosphatidyl-N-methylethanolamine (R02056, EC 2.1.1.17). Catalysed by phosphatidylethanolamine/phosphatidyl-N-methylethanolamine N-methyltransferase: JNUCC6_06060.
Phosphatidyl-N-methylethanolamine <=> Phosphatidyl-N-dimethylethanolamine. S-Adenosyl-L-methionine + Phosphatidyl-N-methylethanolamine <=> S-Adenosyl-L-homocysteine + Phosphatidyl-N-dimethylethanolamine (R03424, EC 2.1.1.71). Catalysed by phosphatidylethanolamine/phosphatidyl-N-methylethanolamine N-methyltransferase: JNUCC6_06060.
Phosphatidyl-N-dimethylethanolamine <=> Phosphatidylcholine. S-Adenosyl-L-methionine + Phosphatidyl-N-dimethylethanolamine <=> S-Adenosyl-L-homocysteine + Phosphatidylcholine (R01320, EC 2.1.1.71). Catalysed by phosphatidylethanolamine/phosphatidyl-N-methylethanolamine N-methyltransferase: JNUCC6_06060.
ADP <=> ATP. ATP + NDP <=> ADP + Nucleoside triphosphate (R00331, EC 2.7.4.6). Catalysed by nucleoside-diphosphate kinase: ndk (JNUCC6_21275).
L-Ornithine <=> L-Glutamate 5-semialdehyde. L-Ornithine + 2-Oxoglutarate <=> L-Glutamate 5-semialdehyde + L-Glutamate (R00667, EC 2.6.1.13). Catalysed by ornithine--oxo-acid transaminase: JNUCC6_10465.
L-Glutamate 5-semialdehyde <=> L-Glutamyl 5-phosphate. L-Glutamate 5-semialdehyde + Orthophosphate + NADP+ <=> L-Glutamyl 5-phosphate + NADPH + H+ (R03313, EC 1.2.1.41). Catalysed by glutamate-5-semialdehyde dehydrogenase: JNUCC6_04710.
N-Acetyl-L-glutamate 5-semialdehyde <=> N-Acetyl-L-glutamate 5-phosphate. N-Acetyl-L-glutamate 5-semialdehyde + Orthophosphate + NADP+ <=> N-Acetyl-L-glutamate 5-phosphate + NADPH + H+ (R03443, EC 1.2.1.38). Catalysed by N-acetyl-gamma-glutamyl-phosphate reductase: JNUCC6_02495.
S-Adenosylmethioninamine + Putrescine <=> Spermidine. S-Adenosylmethioninamine + Putrescine <=> 5'-Methylthioadenosine + Spermidine (R01920, EC 2.5.1.16). Catalysed by spermidine synthase: speE (JNUCC6_04565).
sn-Glycerol 3-phosphate <=> Glycerone phosphate. sn-Glycerol 3-phosphate + NAD+ <=> Glycerone phosphate + NADH + H+ (R00842, EC 1.1.1.94). Catalysed by glycerol-3-phosphate dehydrogenase (NAD(P)+): JNUCC6_21225.
sn-Glycerol 3-phosphate <=> Glycerone phosphate. sn-Glycerol 3-phosphate + NADP+ <=> Glycerone phosphate + NADPH + H+ (R00844, EC 1.1.1.94). Catalysed by glycerol-3-phosphate dehydrogenase (NAD(P)+): JNUCC6_21225.
sn-Glycerol 3-phosphate <=> Glycerone phosphate. sn-Glycerol 3-phosphate + FAD <=> Glycerone phosphate + FADH2 (R00848, EC 1.1.5.3). Catalysed by glycerol-3-phosphate dehydrogenase: JNUCC6_20365.
sn-Glycerol 3-phosphate <=> 1-Acyl-sn-glycerol 3-phosphate. Acyl phosphate + sn-Glycerol 3-phosphate <=> 1-Acyl-sn-glycerol 3-phosphate + Orthophosphate (R12241, EC 2.3.1.275). Catalysed by acyl phosphate:glycerol-3-phosphate acyltransferase: plsY (JNUCC6_03650), JNUCC6_17015.
D-Ribulose 5-phosphate <=> D-Xylulose 5-phosphate (R01529, EC 5.1.3.1). Catalysed by ribulose-phosphate 3-epimerase: JNUCC6_19735.
2-Polyprenyl-6-methoxy-1,4-benzoquinone <=> 2-Polyprenyl-3-methyl-6-methoxy-1,4-benzoquinone. 2-Polyprenyl-6-methoxy-1,4-benzoquinone + S-Adenosyl-L-methionine <=> 2-Polyprenyl-3-methyl-6-methoxy-1,4-benzoquinone + S-Adenosyl-L-homocysteine (R08774). Catalysed by demethylmenaquinone methyltransferase / 2-methoxy-6-polyprenyl-1,4-benzoquinol methylase: JNUCC6_21265.
D-Fructose 6-phosphate <=> D-Fructose 1,6-bisphosphate. ATP + D-Fructose 6-phosphate <=> ADP + D-Fructose 1,6-bisphosphate (R00756, EC 2.7.1.11). Catalysed by 6-phosphofructokinase 1: pfkA (JNUCC6_09695).
D-Fructose 1,6-bisphosphate <=> Glycerone phosphate + D-Glyceraldehyde 3-phosphate (R01068, EC 4.1.2.13). Catalysed by fructose-bisphosphate aldolase, class II: JNUCC6_17500.
D-Glyceraldehyde 3-phosphate <=> Glycerone phosphate (R01015, EC 5.3.1.1). Catalysed by triosephosphate isomerase (TIM): JNUCC6_10980.
D-Glyceraldehyde 3-phosphate <=> 3-Phospho-D-glyceroyl phosphate. D-Glyceraldehyde 3-phosphate + Orthophosphate + NAD+ <=> 3-Phospho-D-glyceroyl phosphate + NADH + H+ (R01061, EC 1.2.1.12, 1.2.1.59). Catalysed by glyceraldehyde 3-phosphate dehydrogenase (phosphorylating): gap (JNUCC6_10990); glyceraldehyde-3-phosphate dehydrogenase (NAD(P)+) (phosphorylating): JNUCC6_09630.
D-Glyceraldehyde 3-phosphate <=> 3-Phospho-D-glyceroyl phosphate. D-Glyceraldehyde 3-phosphate + Orthophosphate + NADP+ <=> 3-Phospho-D-glyceroyl phosphate + NADPH + H+ (R01063, EC 1.2.1.59). Catalysed by glyceraldehyde-3-phosphate dehydrogenase (NAD(P)+) (phosphorylating): JNUCC6_09630.
D-Glyceraldehyde 3-phosphate + D-Fructose 6-phosphate <=> D-Erythrose 4-phosphate + D-Xylulose 5-phosphate. D-Fructose 6-phosphate + D-Glyceraldehyde 3-phosphate <=> D-Erythrose 4-phosphate + D-Xylulose 5-phosphate (R01067, EC 2.2.1.1). Catalysed by transketolase: tkt (JNUCC6_20730).
D-Glyceraldehyde 3-phosphate + Sedoheptulose 7-phosphate <=> D-Xylulose 5-phosphate + D-Ribose 5-phosphate. Sedoheptulose 7-phosphate + D-Glyceraldehyde 3-phosphate <=> D-Ribose 5-phosphate + D-Xylulose 5-phosphate (R01641, EC 2.2.1.1). Catalysed by transketolase: tkt.
D-Ribose 5-phosphate <=> 5-Phospho-alpha-D-ribose 1-diphosphate. ATP + D-Ribose 5-phosphate <=> AMP + 5-Phospho-alpha-D-ribose 1-diphosphate (R01049, EC 2.7.6.1). Catalysed by ribose-phosphate pyrophosphokinase: JNUCC6_14305.
D-Ribose 5-phosphate <=> D-Ribulose 5-phosphate (R01056, EC 5.3.1.6). Catalysed by ribose 5-phosphate isomerase B: rpiB (JNUCC6_17575).
D-Glyceraldehyde 3-phosphate + Sedoheptulose 7-phosphate <=> D-Erythrose 4-phosphate + D-Fructose 6-phosphate. Sedoheptulose 7-phosphate + D-Glyceraldehyde 3-phosphate <=> D-Erythrose 4-phosphate + D-Fructose 6-phosphate (R08575, EC 2.2.1.2). Catalysed by transaldolase: fsa (JNUCC6_17505).
D-Fructose 6-phosphate <=> D-Fructose 1,6-bisphosphate. D-Fructose 1,6-bisphosphate + H2O <=> D-Fructose 6-phosphate + Orthophosphate (R00762, EC 3.1.3.11). Catalysed by fructose-1,6-bisphosphatase II: glpX (JNUCC6_17515).
L-2-Aminoadipate <=> 2-Oxoadipate. L-2-Aminoadipate + 2-Oxoglutarate <=> 2-Oxoadipate + L-Glutamate (R01939, EC 2.6.1.39). Catalysed by 2-aminoadipate transaminase: JNUCC6_11995.
2-Oxoadipate <=> Glutaryl-CoA. 2-Oxoadipate + CoA + NAD+ <=> Glutaryl-CoA + CO2 + NADH + H+ (R01933, EC 1.2.1.-). Catalysed by dihydrolipoyl dehydrogenase: lpdA; 2-oxoglutarate dehydrogenase E2 component (dihydrolipoamide succinyltransferase): odhB.
Indole <=> L-Tryptophan. L-Serine + Indole <=> L-Tryptophan + H2O (R00674, EC 4.2.1.20). Catalysed by tryptophan synthase alpha chain: JNUCC6_02780; tryptophan synthase beta chain: trpB.
S-Adenosyl-L-methionine <=> S-Adenosylmethioninamine. S-Adenosyl-L-methionine + H+ <=> S-Adenosylmethioninamine + CO2 (R00178, EC 4.1.1.50). Catalysed by S-adenosylmethionine decarboxylase: JNUCC6_04570.
2,3,4,5-Tetrahydrodipicolinate <=> N-Acetyl-L-2-amino-6-oxopimelate. 2,3,4,5-Tetrahydrodipicolinate + Acetyl-CoA + H2O <=> N-Acetyl-L-2-amino-6-oxopimelate + CoA (R04364, EC 2.3.1.89). Catalysed by tetrahydrodipicolinate N-acetyltransferase: dapD (JNUCC6_19035).
meso-2,6-Diaminoheptanedioate <=> L-2-Amino-6-oxoheptanedioate. meso-2,6-Diaminoheptanedioate + NADP+ + H2O <=> L-2-Amino-6-oxoheptanedioate + Ammonia + NADPH + H+ (R02755, EC 1.4.1.16). Catalysed by diaminopimelate dehydrogenase: JNUCC6_18790.
L-Arginine <=> Urea + L-Ornithine. L-Arginine + H2O <=> L-Ornithine + Urea (R00551, EC 3.5.3.1). Catalysed by arginase: rocF (JNUCC6_14005).
L-Arginine <=> L-Citrulline. L-Arginine + H2O <=> L-Citrulline + Ammonia (R00552, EC 3.5.3.6). Catalysed by arginine deiminase: JNUCC6_07075.
L-Arginine <=> Agmatine. L-Arginine <=> Agmatine + CO2 (R00566, EC 4.1.1.19). Catalysed by arginine decarboxylase: JNUCC6_04575.
Agmatine <=> Putrescine. Agmatine + H2O <=> Putrescine + Urea (R01157, EC 3.5.3.11). Catalysed by agmatinase: speB (JNUCC6_04560).
Propanoyl-CoA <=> (S)-Methylmalonyl-CoA. ATP + Propanoyl-CoA + HCO3- <=> ADP + Orthophosphate + (S)-Methylmalonyl-CoA (R01859, EC 6.4.1.3). Catalysed by propionyl-CoA carboxylase beta subunit: JNUCC6_07260.
Prephenate <=> 3-(4-Hydroxyphenyl)pyruvate. Prephenate + NAD+ <=> 3-(4-Hydroxyphenyl)pyruvate + CO2 + NADH + H+ (R01728, EC 1.3.1.12). Catalysed by prephenate dehydrogenase: JNUCC6_21305.
Isocitrate <=> Oxalosuccinate. Isocitrate + NADP+ <=> Oxalosuccinate + NADPH + H+ (R01899, EC 1.1.1.42). Catalysed by isocitrate dehydrogenase: icd (JNUCC6_09670).
Oxalosuccinate <=> 2-Oxoglutarate. Oxalosuccinate <=> 2-Oxoglutarate + CO2 (R00268, EC 1.1.1.42). Catalysed by isocitrate dehydrogenase: icd.
(S)-Malate <=> Oxaloacetate. (S)-Malate + Quinone <=> Oxaloacetate + Hydroquinone (R00361, EC 1.1.5.4). Catalysed by malate dehydrogenase (quinone): JNUCC6_14800.
(S)-Malate <=> Fumarate. (S)-Malate <=> Fumarate + H2O (R01082, EC 4.2.1.2). Catalysed by fumarate hydratase, class I: JNUCC6_11825; fumarate hydratase, class II: fumC (JNUCC6_13250).
D-Glucose 6-phosphate <=> D-Glucose. ATP + D-Glucose <=> ADP + D-Glucose 6-phosphate (R00299, EC 2.7.1.2). Catalysed by glucokinase: JNUCC6_02330.
1D-myo-Inositol 3-phosphate <=> myo-Inositol. 1D-myo-Inositol 3-phosphate + H2O <=> myo-Inositol + Orthophosphate (R01187, EC 3.1.3.25). Catalysed by myo-inositol-1(or 4)-monophosphatase: JNUCC6_19260.
Starch <=> Maltose + Dextrin. Starch <=> Dextrin + Maltose (R02112, EC 3.2.1.133). Catalysed by cyclomaltodextrinase / maltogenic alpha-amylase / neopullulanase: JNUCC6_18525.
Maltodextrin <=> Maltose. Maltodextrin + H2O <=> Maltose (R11262, EC 3.2.1.133). Catalysed by cyclomaltodextrinase / maltogenic alpha-amylase / neopullulanase: JNUCC6_18525.
L-Homoserine <=> O-Succinyl-L-homoserine. Succinyl-CoA + L-Homoserine <=> CoA + O-Succinyl-L-homoserine (R01777, EC 2.3.1.46). Catalysed by homoserine O-succinyltransferase/O-acetyltransferase: metA (JNUCC6_02545).
O-Succinyl-L-homoserine <=> Succinate + L-Cystathionine. O-Succinyl-L-homoserine + L-Cysteine <=> L-Cystathionine + Succinate (R03260, EC 2.5.1.48). Catalysed by cystathionine gamma-synthase: JNUCC6_00320.
Succinate <=> Succinyl-CoA. ATP + Succinate + CoA <=> ADP + Orthophosphate + Succinyl-CoA (R00405, EC 6.2.1.5). Catalysed by succinyl-CoA synthetase alpha subunit: sucD (JNUCC6_19885); succinyl-CoA synthetase beta subunit: sucC (JNUCC6_19880).
Succinate <=> Fumarate. Quinone + Succinate <=> Hydroquinone + Fumarate (R02164, EC 1.3.5.1). Catalysed by succinate dehydrogenase flavoprotein subunit: sdhA (JNUCC6_09380); succinate dehydrogenase iron-sulfur subunit: sdhB (JNUCC6_09375); succinate dehydrogenase cytochrome b subunit: JNUCC6_09385.
Succinate <=> Succinyl-CoA. Succinyl-CoA + Acetate <=> Acetyl-CoA + Succinate (R10343, EC 2.8.3.18). Catalysed by succinyl-CoA:acetate CoA-transferase: JNUCC6_00170, JNUCC6_12890.
L-Threonine <=> 2-Oxobutanoate. L-Threonine <=> 2-Oxobutanoate + Ammonia (R00996, EC 4.3.1.19). Catalysed by threonine dehydratase: ilvA.
Penicillin <=> 6-Aminopenicillanate. Penicillin + H2O <=> Carboxylate + 6-Aminopenicillanate (R02170, EC 3.5.1.11). Catalysed by penicillin G amidase: JNUCC6_12985.
Fe-coproporphyrin III <=> Coproporphyrin III. Fe-coproporphyrin III + 2 H+ <=> Coproporphyrin III + Fe2+ (R11329, EC 4.99.1.9). Catalysed by protoporphyrin/coproporphyrin ferrochelatase: hemH.
Aminofructose 6-phosphate <=> Iminoerythrose 4-phosphate. Aminofructose 6-phosphate + D-Ribose 5-phosphate <=> Iminoerythrose 4-phosphate + Sedoheptulose 7-phosphate (R06590, EC 2.2.1.1). Catalysed by transketolase: tkt.
AMP <=> ADP. ATP + AMP <=> 2 ADP (R00127, EC 2.7.4.3). Catalysed by adenylate kinase: JNUCC6_15530.
IMP <=> 1-(5'-Phosphoribosyl)-5-formamido-4-imidazolecarboxamide. IMP + H2O <=> 1-(5'-Phosphoribosyl)-5-formamido-4-imidazolecarboxamide (R01127, EC 3.5.4.10). Catalysed by phosphoribosylaminoimidazolecarboxamide formyltransferase / IMP cyclohydrolase: purH (JNUCC6_12180).
IMP <=> Xanthosine 5'-phosphate. IMP + NAD+ + H2O <=> Xanthosine 5'-phosphate + NADH + H+ (R01130, EC 1.1.1.205). Catalysed by IMP dehydrogenase: guaB (JNUCC6_14525).
Xanthosine 5'-phosphate <=> Xanthine. Xanthosine 5'-phosphate + Diphosphate <=> Xanthine + 5-Phospho-alpha-D-ribose 1-diphosphate (R02142, EC 2.4.2.22, 2.4.2.8). Catalysed by hypoxanthine phosphoribosyltransferase: hpt (JNUCC6_14190); xanthine phosphoribosyltransferase: JNUCC6_16350.
Xanthosine 5'-phosphate <=> Xanthosine. Xanthosine 5'-phosphate + H2O <=> Xanthosine + Orthophosphate (R02719, EC 3.1.3.5). Catalysed by 5'-nucleotidase: JNUCC6_10670.
Xanthosine <=> Xanthine. Xanthosine + Orthophosphate <=> Xanthine + alpha-D-Ribose 1-phosphate (R02297, EC 2.4.2.1). Catalysed by purine-nucleoside phosphorylase: JNUCC6_05030, JNUCC6_05055; purine-nucleoside phosphorylase: deoD (JNUCC6_00340), deoD (JNUCC6_01580), deoD (JNUCC6_02560), deoD (JNUCC6_04885).
L-Asparagine <=> L-Aspartate. L-Asparagine + H2O <=> L-Aspartate + Ammonia (R00485, EC 3.5.1.1). Catalysed by L-asparaginase: JNUCC6_21150.
L-Asparagine <=> L-Aspartate. ATP + L-Aspartate + L-Glutamine + H2O <=> AMP + Diphosphate + L-Asparagine + L-Glutamate (R00578, EC 6.3.5.4). Catalysed by asparagine synthase (glutamine-hydrolysing): asnB (JNUCC6_11960), asnB (JNUCC6_13535).
(S)-Lactate <=> Pyruvate. (S)-Lactate + NAD+ <=> Pyruvate + NADH + H+ (R00703, EC 1.1.1.27). Catalysed by L-lactate dehydrogenase: JNUCC6_14820.
Ethanol <=> Acetaldehyde. Ethanol + NAD+ <=> Acetaldehyde + NADH + H+ (R00754, EC 1.1.1.1). Catalysed by alcohol dehydrogenase: JNUCC6_09605.
5-Phosphoribosylamine <=> 5-Phospho-alpha-D-ribose 1-diphosphate. 5-Phosphoribosylamine + Diphosphate + L-Glutamate <=> L-Glutamine + 5-Phospho-alpha-D-ribose 1-diphosphate + H2O (R01072, EC 2.4.2.14). Catalysed by amidophosphoribosyltransferase: JNUCC6_12195.
L-Leucine <=> 4-Methyl-2-oxopentanoate. L-Leucine + H2O + NAD+ <=> 4-Methyl-2-oxopentanoate + Ammonia + NADH + H+ (R01088, EC 1.4.1.9). Catalysed by leucine dehydrogenase: JNUCC6_07325.
L-Leucine <=> 4-Methyl-2-oxopentanoate. L-Leucine + 2-Oxoglutarate <=> 4-Methyl-2-oxopentanoate + L-Glutamate (R01090, EC 2.6.1.42). Catalysed by branched-chain amino acid aminotransferase: ilvE.
Butanoyl-CoA <=> Crotonoyl-CoA. Butanoyl-CoA + FAD <=> FADH2 + Crotonoyl-CoA (R01175, EC 1.3.8.1, 1.3.8.7). Catalysed by butyryl-CoA dehydrogenase: JNUCC6_17465; acyl-CoA dehydrogenase: JNUCC6_01415, JNUCC6_09230, JNUCC6_10010.
alpha-D-Glucose <=> beta-D-Glucose (R01602, EC 5.1.3.3). Catalysed by aldose 1-epimerase: JNUCC6_16290.
beta-D-Glucose <=> beta-D-Glucose 6-phosphate. ATP + beta-D-Glucose <=> ADP + beta-D-Glucose 6-phosphate (R01600, EC 2.7.1.2). Catalysed by glucokinase: JNUCC6_02330.
Apo-[acyl-carrier protein] <=> Acyl-carrier protein. CoA + Apo-[acyl-carrier protein] <=> Adenosine 3',5'-bisphosphate + Acyl-carrier protein (R01625, EC 2.7.8.7). Catalysed by holo-[acyl-carrier protein] synthase: JNUCC6_12765.
alpha-D-Glucose <=> alpha-D-Glucose 6-phosphate. ATP + alpha-D-Glucose <=> ADP + alpha-D-Glucose 6-phosphate (R01786, EC 2.7.1.2). Catalysed by glucokinase: JNUCC6_02330.
N-Acetylornithine <=> N-Acetyl-L-glutamate 5-semialdehyde. N-Acetylornithine + 2-Oxoglutarate <=> N-Acetyl-L-glutamate 5-semialdehyde + L-Glutamate (R02283, EC 2.6.1.11). Catalysed by acetylornithine/N-succinyldiaminopimelate aminotransferase: JNUCC6_02510.
N6-Acetyl-LL-2,6-diaminoheptanedioate <=> LL-2,6-Diaminoheptanedioate. N6-Acetyl-LL-2,6-diaminoheptanedioate + H2O <=> Acetate + LL-2,6-Diaminoheptanedioate (R02733, EC 3.5.1.47). Catalysed by N-acetyldiaminopimelate deacetylase: JNUCC6_19040.
(R,R)-Butane-2,3-diol <=> (R)-Acetoin. (R,R)-Butane-2,3-diol + NAD+ <=> (R)-Acetoin + NADH + H+ (R02946, EC 1.1.1.4). Catalysed by (R,R)-butanediol dehydrogenase / meso-butanediol dehydrogenase / diacetyl reductase: JNUCC6_05785.
(S)-3-Hydroxybutanoyl-CoA <=> Crotonoyl-CoA. (S)-3-Hydroxybutanoyl-CoA <=> Crotonoyl-CoA + H2O (R03026, EC 4.2.1.150). Catalysed by short-chain-enoyl-CoA hydratase: JNUCC6_01410, JNUCC6_09245, JNUCC6_11150.
(S)-2-Methylbutanoyl-CoA <=> 2-Methylbut-2-enoyl-CoA. (S)-2-Methylbutanoyl-CoA + Acceptor <=> 2-Methylbut-2-enoyl-CoA + Reduced acceptor (R03172, EC 1.3.8.1, 1.3.8.7). Catalysed by butyryl-CoA dehydrogenase: JNUCC6_17465; acyl-CoA dehydrogenase: JNUCC6_01415, JNUCC6_09230, JNUCC6_10010.
Links (S)-2-Methylbutanoyl-CoA and CoA. (S)-2-Methylbutanoyl-CoA + Enzyme N6-(dihydrolipoyl)lysine <=> CoA + [Dihydrolipoyllysine-residue (2-methylpropanoyl)transferase] S-(2-methylbutanoyl)dihydrolipoyllysine (R03174, EC 2.3.1.168). Catalysed by 2-oxoisovalerate dehydrogenase E2 component (dihydrolipoyl transacylase): JNUCC6_07305.
(S,S)-Butane-2,3-diol <=> (S)-Acetoin. (S,S)-Butane-2,3-diol + NAD+ <=> (S)-Acetoin + NADH + H+ (R03707, EC 1.1.1.76). Catalysed by meso-butanediol dehydrogenase / (S,S)-butanediol dehydrogenase / diacetyl reductase: JNUCC6_02425.
5-Phosphoribosylamine <=> 5'-Phosphoribosylglycinamide. ATP + 5-Phosphoribosylamine + Glycine <=> ADP + Orthophosphate + 5'-Phosphoribosylglycinamide (R04144, EC 6.3.4.13). Catalysed by phosphoribosylamine---glycine ligase: purD (JNUCC6_12175).
5'-Phosphoribosylglycinamide <=> 5'-Phosphoribosyl-N-formylglycinamide. 10-Formyltetrahydrofolate + 5'-Phosphoribosylglycinamide <=> Tetrahydrofolate + 5'-Phosphoribosyl-N-formylglycinamide (R04325, EC 2.1.2.2). Catalysed by phosphoribosylglycinamide formyltransferase 1: purN (JNUCC6_12185).
5'-Phosphoribosyl-N-formylglycinamide <=> 2-(Formamido)-N1-(5'-phosphoribosyl)acetamidine. ATP + 5'-Phosphoribosyl-N-formylglycinamide + L-Glutamine + H2O <=> ADP + Orthophosphate + 2-(Formamido)-N1-(5'-phosphoribosyl)acetamidine + L-Glutamate (R04463, EC 6.3.5.3). Catalysed by phosphoribosylformylglycinamidine synthase subunit PurS: purS (JNUCC6_12210); phosphoribosylformylglycinamidine synthase subunit PurQ / glutaminase: purQ; phosphoribosylformylglycinamidine synthase subunit PurL: purL (JNUCC6_12200).
2-(Formamido)-N1-(5'-phosphoribosyl)acetamidine <=> Aminoimidazole ribotide. ATP + 2-(Formamido)-N1-(5'-phosphoribosyl)acetamidine <=> ADP + Orthophosphate + Aminoimidazole ribotide (R04208, EC 6.3.3.1). Catalysed by phosphoribosylformylglycinamidine cyclo-ligase: JNUCC6_12190.
Aminoimidazole ribotide <=> 5-Carboxyamino-1-(5-phospho-D-ribosyl)imidazole. ATP + Aminoimidazole ribotide + HCO3- <=> ADP + Orthophosphate + 5-Carboxyamino-1-(5-phospho-D-ribosyl)imidazole (R07404, EC 6.3.4.18). Catalysed by 5-(carboxyamino)imidazole ribonucleotide synthase: purK (JNUCC6_12225).
5-Carboxyamino-1-(5-phospho-D-ribosyl)imidazole <=> 1-(5-Phospho-D-ribosyl)-5-amino-4-imidazolecarboxylate (R07405, EC 5.4.99.18). Catalysed by 5-(carboxyamino)imidazole ribonucleotide mutase: purE (JNUCC6_12230).
1-(5-Phospho-D-ribosyl)-5-amino-4-imidazolecarboxylate <=> 1-(5'-Phosphoribosyl)-5-amino-4-(N-succinocarboxamide)-imidazole. ATP + 1-(5-Phospho-D-ribosyl)-5-amino-4-imidazolecarboxylate + L-Aspartate <=> ADP + Orthophosphate + 1-(5'-Phosphoribosyl)-5-amino-4-(N-succinocarboxamide)-imidazole (R04591, EC 6.3.2.6). Catalysed by phosphoribosylaminoimidazole-succinocarboxamide synthase: JNUCC6_12215, JNUCC6_21640.
1-(5'-Phosphoribosyl)-5-amino-4-(N-succinocarboxamide)-imidazole <=> 1-(5'-Phosphoribosyl)-5-amino-4-imidazolecarboxamide. 1-(5'-Phosphoribosyl)-5-amino-4-(N-succinocarboxamide)-imidazole <=> Fumarate + 1-(5'-Phosphoribosyl)-5-amino-4-imidazolecarboxamide (R04559, EC 4.3.2.2). Catalysed by adenylosuccinate lyase: purB (JNUCC6_12220).
1-(5'-Phosphoribosyl)-5-amino-4-imidazolecarboxamide <=> 1-(5'-Phosphoribosyl)-5-formamido-4-imidazolecarboxamide. 10-Formyltetrahydrofolate + 1-(5'-Phosphoribosyl)-5-amino-4-imidazolecarboxamide <=> Tetrahydrofolate + 1-(5'-Phosphoribosyl)-5-formamido-4-imidazolecarboxamide (R04560, EC 2.1.2.3). Catalysed by phosphoribosylaminoimidazolecarboxamide formyltransferase / IMP cyclohydrolase: purH.
N6-Acetyl-LL-2,6-diaminoheptanedioate <=> N-Acetyl-L-2-amino-6-oxopimelate. N6-Acetyl-LL-2,6-diaminoheptanedioate + 2-Oxoglutarate <=> N-Acetyl-L-2-amino-6-oxopimelate + L-Glutamate (R04467, EC 2.6.1.-). Catalysed by aminotransferase: JNUCC6_17765.
2-Octaprenyl-6-methoxy-1,4-benzoquinone <=> 2-Octaprenyl-3-methyl-6-methoxy-1,4-benzoquinone. 2-Octaprenyl-6-methoxy-1,4-benzoquinone + S-Adenosyl-L-methionine <=> 2-Octaprenyl-3-methyl-6-methoxy-1,4-benzoquinone + S-Adenosyl-L-homocysteine (R04990). Catalysed by demethylmenaquinone methyltransferase / 2-methoxy-6-polyprenyl-1,4-benzoquinol methylase: JNUCC6_21265.
meso-2,3-Butanediol <=> (S)-Acetoin. meso-2,3-Butanediol + NAD+ <=> (S)-Acetoin + NADH + H+ (R10504, EC 1.1.1.-). Catalysed by (R,R)-butanediol dehydrogenase / meso-butanediol dehydrogenase / diacetyl reductase: JNUCC6_05785.
meso-2,3-Butanediol <=> (R)-Acetoin. meso-2,3-Butanediol + NAD+ <=> (R)-Acetoin + NADH + H+ (R10505, EC 1.1.1.-). Catalysed by meso-butanediol dehydrogenase / (S,S)-butanediol dehydrogenase / diacetyl reductase: JNUCC6_02425.
D-Fructose <=> D-Fructose 6-phosphate. ATP + D-Fructose <=> ADP + D-Fructose 6-phosphate (R00760, EC 2.7.1.4). Catalysed by fructokinase: JNUCC6_15750, JNUCC6_21855.
(S)-3-Methyl-2-oxopentanoic acid + Enzyme N6-(lipoyl)lysine <=> [Dihydrolipoyllysine-residue (2-methylpropanoyl)transferase] S-(2-methylbutanoyl)dihydrolipoyllysine + CO2 (R04225, EC 1.2.4.4). Catalysed by 2-oxoisovalerate dehydrogenase E1 component subunit alpha: JNUCC6_07315; 2-oxoisovalerate dehydrogenase E1 component subunit beta: JNUCC6_07310.
Enzyme N6-(dihydrolipoyl)lysine + NAD+ <=> Enzyme N6-(lipoyl)lysine + NADH + H+ (R07618, EC 1.8.1.4). Catalysed by dihydrolipoyl dehydrogenase: lpdA.

Other genes on the map:
JNUCC6_16315: nitric oxide synthase oxygenase [K00491; EC 1.14.14.47]
plsX (JNUCC6_19785): phosphate acyltransferase PlsX [K03621; EC 2.3.1.274]
JNUCC6_09435: SH3 domain-containing protein [K23989; EC 3.2.1.96]
JNUCC6_17820: glucosaminidase domain-containing protein [K23989; EC 3.2.1.96]

Modules complete in this genome:
Lysine biosynthesis, DAP aminotransferase pathway, aspartate => lysine (M00527)
Valine/isoleucine biosynthesis, pyruvate => valine / 2-oxobutanoate => isoleucine (M00019)
Cysteine biosynthesis, serine => cysteine (M00021)
Shikimate pathway, phosphoenolpyruvate + erythrose-4P => chorismate (M00022)
Tryptophan biosynthesis, chorismate => tryptophan (M00023)
Riboflavin biosynthesis, plants and bacteria, GTP => riboflavin/FMN/FAD (M00125)
Histidine biosynthesis, PRPP => histidine (M00026)
Glyoxylate cycle (M00012)
Pantothenate biosynthesis, valine/L-aspartate => pantothenate (M00119)
Threonine biosynthesis, aspartate => homoserine => threonine (M00018)
Leucine biosynthesis, 2-oxoisovalerate => 2-oxoisocaproate (M00432)

Related pathways:
Glycolysis / Gluconeogenesis; Citrate cycle (TCA cycle); Pentose phosphate pathway; Ascorbate and aldarate metabolism; Steroid biosynthesis; Ubiquinone and other terpenoid-quinone biosynthesis; Arginine biosynthesis; Purine metabolism; Alanine, aspartate and glutamate metabolism; Glycine, serine and threonine metabolism; Monobactam biosynthesis; Cysteine and methionine metabolism; Valine, leucine and isoleucine degradation; Valine, leucine and isoleucine biosynthesis; Lysine biosynthesis; Carbapenem biosynthesis; Histidine metabolism; Tryptophan metabolism; Phenylalanine, tyrosine and tryptophan biosynthesis; Novobiocin biosynthesis; Cyanoamino acid metabolism; Starch and sucrose metabolism; Streptomycin biosynthesis; Glycerophospholipid metabolism; alpha-Linolenic acid metabolism; Glyoxylate and dicarboxylate metabolism; Butanoate metabolism; Riboflavin metabolism; Pantothenate and CoA biosynthesis; Porphyrin metabolism; Terpenoid backbone biosynthesis; Sesquiterpenoid and triterpenoid biosynthesis; Biosynthesis of various plant secondary metabolites; Biosynthesis of siderophore group nonribosomal peptides
